Pathway: Alanine, aspartate and glutamate metabolism - Campylobacter jejuni subsp. jejuni PT14
KEGG pathway cjp00250
Organism: Campylobacter jejuni subsp. jejuni PT14 (Prokaryotes > Bacteria > Campylobacterota > Campylobacter)
The steps and any description are KEGG's general ones. This genome's genes are matched to them by orthology.
Class: Metabolism > Amino acid metabolism

## Reactions
  L-Glutamate <=> Ammonia + 2-Oxoglutarate. L-Glutamate + NADP+ + H2O <=> 2-Oxoglutarate + Ammonia + NADPH + H+ (R00248, EC 1.4.1.13). Catalysed by glutamate synthase (NADPH) large chain: A911_00035; glutamate synthase (NADPH) small chain: gltD (A911_00040).
  L-Glutamine + 2-Oxoglutarate => L-Glutamate. 2 L-Glutamate + NADP+ <=> L-Glutamine + 2-Oxoglutarate + NADPH + H+ (R00114, EC 1.4.1.13). Catalysed by glutamate synthase (NADPH) large chain: A911_00035; glutamate synthase (NADPH) small chain: gltD.
  L-Glutamate => L-Glutamine. ATP + L-Glutamate + Ammonia <=> ADP + Orthophosphate + L-Glutamine (R00253, EC 6.3.1.2). Catalysed by glutamine synthetase: A911_03410.
  L-Glutamine => Ammonia + L-Glutamate. L-Glutamine + H2O <=> L-Glutamate + Ammonia (R00256, EC 3.5.1.2, 6.3.5.5). Catalysed by carbamoyl-phosphate synthase large subunit: carB (A911_01345); carbamoyl-phosphate synthase small subunit: A911_07200; phosphoribosylformylglycinamidine synthase subunit PurQ / glutaminase: A911_02510.
  L-Glutamine => Carbamoyl phosphate. 2 ATP + L-Glutamine + HCO3- + H2O <=> 2 ADP + Orthophosphate + L-Glutamate + Carbamoyl phosphate (R00575, EC 6.3.5.5). Catalysed by carbamoyl-phosphate synthase large subunit: carB; carbamoyl-phosphate synthase small subunit: A911_07200.
  L-Glutamine => D-Glucosamine 6-phosphate. L-Glutamine + D-Fructose 6-phosphate <=> L-Glutamate + D-Glucosamine 6-phosphate (R00768, EC 2.6.1.16). Catalysed by glutamine---fructose-6-phosphate transaminase (isomerizing): A911_06635.
  L-Glutamine => 5-Phosphoribosylamine. 5-Phosphoribosylamine + Diphosphate + L-Glutamate <=> L-Glutamine + 5-Phospho-alpha-D-ribose 1-diphosphate + H2O (R01072, EC 2.4.2.14). Catalysed by amidophosphoribosyltransferase: A911_00950.
  (S)-1-Pyrroline-5-carboxylate <=> L-Glutamate. (S)-1-Pyrroline-5-carboxylate + NAD+ + 2 H2O <=> L-Glutamate + NADH + H+ (R00707, EC 1.2.1.88). Catalysed by RHH-type transcriptional regulator, proline utilization regulon repressor / proline dehydrogenase / delta 1-pyrroline-5-carboxylate dehydrogenase: A911_07240.
  (S)-1-Pyrroline-5-carboxylate <=> L-Glutamate. (S)-1-Pyrroline-5-carboxylate + NADP+ + 2 H2O <=> L-Glutamate + NADPH + H+ (R00708, EC 1.2.1.88). Catalysed by RHH-type transcriptional regulator, proline utilization regulon repressor / proline dehydrogenase / delta 1-pyrroline-5-carboxylate dehydrogenase: A911_07240.
  L-Aspartate <=> Oxaloacetate. L-Aspartate + 2-Oxoglutarate <=> Oxaloacetate + L-Glutamate (R00355, EC 2.6.1.1). Catalysed by aspartate aminotransferase: A911_03690.
  L-Asparagine => L-Aspartate. L-Asparagine + H2O <=> L-Aspartate + Ammonia (R00485, EC 3.5.1.1). Catalysed by L-asparaginase: A911_00140.
  L-Aspartate => Fumarate. L-Aspartate <=> Fumarate + Ammonia (R00490, EC 4.3.1.1). Catalysed by aspartate ammonia-lyase: aspA (A911_00410).
  L-Aspartate => N6-(1,2-Dicarboxyethyl)-AMP. GTP + IMP + L-Aspartate <=> GDP + Orthophosphate + N6-(1,2-Dicarboxyethyl)-AMP (R01135, EC 6.3.4.4). Catalysed by adenylosuccinate synthase: A911_07220.
  N6-(1,2-Dicarboxyethyl)-AMP => Fumarate. N6-(1,2-Dicarboxyethyl)-AMP <=> Fumarate + AMP (R01083, EC 4.3.2.2). Catalysed by adenylosuccinate lyase: A911_00110.
  L-Aspartate => N-Carbamoyl-L-aspartate. Carbamoyl phosphate + L-Aspartate <=> Orthophosphate + N-Carbamoyl-L-aspartate (R01397, EC 2.1.3.2). Catalysed by aspartate carbamoyltransferase catalytic subunit: pyrB (A911_05315).
  L-Aspartate => N-(L-Arginino)succinate. ATP + L-Citrulline + L-Aspartate <=> AMP + Diphosphate + N-(L-Arginino)succinate (R01954, EC 6.3.4.5). Catalysed by argininosuccinate synthase: A911_03240.
  N-(L-Arginino)succinate => Fumarate. N-(L-Arginino)succinate <=> Fumarate + L-Arginine (R01086, EC 4.3.2.1). Catalysed by argininosuccinate lyase: A911_04500.

## Compounds on the reference map, across all species
Ammonia; Pyruvate; L-Glutamate; 2-Oxoglutarate; Oxaloacetate; L-Alanine; Succinate; L-Aspartate; L-Glutamine; Fumarate; L-Asparagine; Citrate; Carbamoyl phosphate; Succinate semialdehyde; 4-Aminobutanoate; D-Glucosamine 6-phosphate; D-Aspartate; N-Carbamoyl-L-aspartate; 2-Oxoglutaramate; N-Acetyl-L-aspartate; 2-Oxosuccinamate; 5-Phosphoribosylamine; N-(L-Arginino)succinate; N6-(1,2-Dicarboxyethyl)-AMP; (S)-1-Pyrroline-5-carboxylate; N-Acetylaspartylglutamate; beta-Citryl-L-glutamate; N-Acetylaspartylglutamylglutamate

## Related pathways
  Glycolysis / Gluconeogenesis; Citrate cycle (TCA cycle); Arginine biosynthesis; Purine metabolism; Pyrimidine metabolism; Glycine, serine and threonine metabolism; Monobactam biosynthesis; Lysine biosynthesis; Arginine and proline metabolism; Histidine metabolism; beta-Alanine metabolism; Cyanoamino acid metabolism; D-Amino acid metabolism; Glutathione metabolism; Amino sugar and nucleotide sugar metabolism; Pyruvate metabolism; Glyoxylate and dicarboxylate metabolism; Butanoate metabolism; C5-Branched dibasic acid metabolism; Nicotinate and nicotinamide metabolism; Pantothenate and CoA biosynthesis; Porphyrin metabolism; Nitrogen metabolism
